One subsystem of AGORA2 Helicobacter pylori CPY1124, a genome-scale metabolic model of Helicobacter pylori CPY1124, version 2.01: 13 reactions and 7 genes.
Reactions are grouped by the subsystem they have in other AGORA2 strains.

reaction | equation | compartment | EC | gene rule | PMID
(S)-2-Aceto-2-hydroxybutanoate isomerase | (S)-2-Aceto-2-hydroxybutanoate <-> (R)-3-Hydroxy-3-methyl-2-oxopentanoate | cytoplasm | 1.1.1.86, 5.4.99.3 | AYS42_RS05530 or WP_001867638.1 or WP_001867638.1 or AYS42_RS05530 | -
(R)-2,3-Dihydroxy-3-methylpentanoate:NADP+ oxidoreductase | (R)-2,3-Dihydroxy-3-methylpentanoate + NADP+ <-> (R)-3-Hydroxy-3-methyl-2-oxopentanoate + H+ + NADPH | cytoplasm | 1.1.1.86 | WP_001867638.1 or AYS42_RS05530 or AYS42_RS05530 or WP_001867638.1 | -
Isoleucine Transaminase | 2-Oxoglutarate + L-isoleucine <-> 3-methyl-2-oxopentanoate + L-glutamate | cytoplasm | 2.6.1.42 | 992013.3.1527_18.peg | -
2-oxoisovalerate dehydrogenase (acylating; 3-methyl-2-oxopentanoate) | 3-methyl-2-oxopentanoate + CoA + NAD+ -> 2-methylbutanoyl-CoA(4-) + CO2 + NADH | cytoplasm | 1.2.1.25 | - | -
Leucine Transaminase | 2-Oxoglutarate + L-leucine <-> 4-methyl-2-oxopentanoate + L-glutamate | cytoplasm | 2.6.1.42, 2.6.1.6, 2.6.1.67 | 992013.3.1527_18.peg | -
2-oxoisovalerate dehydrogenase (acylating; 4-methyl-2-oxopentaoate) | 4-methyl-2-oxopentanoate + CoA + NAD+ <-> CO2 + Isovaleryl-CoA + NADH | cytoplasm | 1.2.1.25 | - | -
Valine Transaminase | 2-Oxoglutarate + L-valine <-> 3-methyl-2-oxobutanoate + L-glutamate | cytoplasm | 2.6.1.42, 2.6.1.6 | 992013.3.1527_18.peg | -
ketol-acid reductoisomerase (2,3-dihydroxy-3-methylbutanoate) | (R)-2,3-Dihydroxy-3-methylbutanoate + NADP+ <-> (S)-2-Acetolactate + H+ + NADPH | cytoplasm | 1.1.1.86 | 992013.3.1179.peg | -
(S)-2-Acetolactate isomerase | (S)-2-Acetolactate <-> 2-Oxo-3-hydroxyisovalerate | cytoplasm | 5.4.99.3, 1.1.1.86 | 992013.3.1179.peg | -
ketol-acid reductoisomerase (2,3-dihydroxy-3-methylbutanoate) | (R)-2,3-Dihydroxy-3-methylbutanoate + NADP+ <-> 2-Oxo-3-hydroxyisovalerate + H+ + NADPH | cytoplasm | 1.1.1.86 | 992013.3.1179.peg | -
ketol-acid reductoisomerase (2-Acetolactate) | (S)-2-Aceto-2-hydroxybutanoate + H+ + NADPH <-> (R)-2,3-Dihydroxy-3-methylpentanoate + NADP+ | cytoplasm | 1.1.1.86 | 992013.3.1179.peg | -
2-Methylacetyl-CoA thiolase | 2-methylacetoacetyl-CoA(4-) + CoA -> Acetyl-CoA + Propanoyl-CoA | cytoplasm | 2.3.1.16 | AYS42_RS03910 | -
3-oxoacid CoA-transferase (Succinyl-CoA: acetoacetate) | Acetoacetate + Succinyl-CoA <-> Acetoacetyl-CoA + Succinate | cytoplasm | 2.8.3.5 | AYS42_RS03920 or AYS42_RS03915 | -

Subsystem: Valine, leucine, and isoleucine metabolism